487.517 (emmamglass/Bacterial_Pathogens_GENRE_Database), a genome-scale metabolic model of Neisseria meningitidis: subsystems with one or two reactions
The model file names no subsystems; reactions are grouped by the subsystem or pathway that their identifiers have in BiGG, VMH, KEGG or MetaCyc, so a group may be only a fragment of its pathway.
Identifiers like nma:NMA0261 are KEGG genes, often of other species, which seem to stand in for this genome's matching genes.

- CMP-KDO + kdo2-lipid iva <-> Kdo3-lipid IVA + CMP + H+ in the cytosol. Cmp-3-Deoxy-D-Manno-Oct-2-Ulosonate:(Kdo)2-Lipid Iva 3-Deoxy-D-Manno-Oct-2-Ulosonate Transferase [(2->8) Glycosidic Bond-Forming] (EC 2.4.99.14), encoded by nma:NMA0261 or hor:Hore_18890.
Subsystem: Kdo transfer to lipid IVA III (Chlamydia)

- H2O -> beta D-Galactose in the cytosol. Galactan Galactohydrolase (EC 3.2.1.145, 3.2.1.23), encoded by bsca:BBSC_0689 or pdi:BDI_1518.
- UDP-glucose <-> UDP-galactose in the cytosol. 4-epimerase (EC 5.1.3.2), encoded by mtu:Rv0806c or nmz:NMBNZ0533_0083 or nmx:NMA510612_0202 or mbas:ALGA_1254 or nmw:NMAA_1895.
Subsystem: Galactose metabolism

- Itaconate + ATP + CoA <-> Itaconyl-CoA + ADP + Phosphate in the cytosol. Itaconate--CoA ligase (ADP-forming) (EC 6.2.1.5), encoded by nms:NMBM01240355_0957 or nmw:NMAA_0755.
Subsystem: C5-Branched dibasic acid metabolism

- D-fructose-6-phosphate + Glyceraldehyde3-phosphate <-> D-Erythrose4-phosphate + D-Xylulose5-phosphate in the cytosol. Transketolase, Putative (EC 2.2.1.1), encoded by nmx:NMA510612_1862.
- Glycerone-phosphate + D-Erythrose4-phosphate <-> Sedoheptulose 1,7-bisphosphate in the cytosol. Sedoheptulose 1,7-Bisphosphate D-Glyceraldehyde-3-Phosphate-Lyase (EC 4.1.2.-, 4.1.2.13), encoded by nmd:NMBG2136_0351.
Subsystem: Carbon fixation in photosynthetic organisms

- L-Alanine <-> D-Alanine in the cytosol. ALAR (EC 5.1.1.1), encoded by nma:NMA1906.
- 2 D-Alanine + ATP -> Ala-Ala + ADP + Phosphate + H+ in the cytosol. ALAALAr (EC 6.3.2.4), encoded by nma:NMA2060 or gme:Gmet_0415.
Subsystem: D-Alanine metabolism

- NAD + CoA + Pyruvate <-> NADH + CO2 + Acetyl-CoA in the cytosol. Pyruvate Dehydrogenase (EC 1.2.1.-, 1.2.1.M10, 1.2.4.1), encoded by nmq:NMBM04240196_0865 or nma:NMA1556 or nmw:NMAA_0753 or nmq:NMBM04240196_1214 or nmw:NMAA_1070.
Subsystem: pyruvate fermentation to acetate and lactate I

- NAD + CoA + 2-Oxoglutarate <-> NADH + CO2 + Succinyl-CoA in the cytosol. 2-Oxoglutarate dehydrogenase complex (EC 1.2.1.M9, 1.2.4.2, 1.8.1.4), encoded by nma:NMA1556 or nmx:NMA510612_1285 or nmx:NMA510612_1284 or nmw:NMAA_0753 or nmq:NMBM04240196_1214.
Subsystem: superpathway of cytosolic glycolysis (plants), pyruvate dehydrogenase and TCA cycle

- BDOH + NAD <-> ACTN + NADH + H+ in the cytosol. (R,R)-Butane-2,3-diol:NAD+ oxidoreductase (EC 1.1.1.4), encoded by nmx:NMA510612_0907.
- (-)-acetoin + NAD <-> DTYL + NADH + H+ in the cytosol. (R)-Acetoin:NAD+ oxidoreductase (EC 1.1.1.303), encoded by nmx:NMA510612_0907.
Subsystem: Butanoate metabolism

- Glycerone + Phosphoenolpyruvate -> Pyruvate + Glycerone-phosphate in the cytosol. Phosphoenolpyruvate:glycerone phosphotransferase (EC 2.7.1.121), encoded by plap:EAO79_14435.
Subsystem: glycerol degradation V

- Acrylamide + H2O -> Acrylate + NH3 in the cytosol. Acrylamidase (EC 3.5.1.4), encoded by lagg:B0E33_10030 or vei:Veis_0353.
- NH3 + PACT -> Benzyl cyanide + 2 H2O + H+ in the cytosol. NIT2 (NITRILASE 2) (EC 3.5.5.1), encoded by pse:NH8B_1273.
Subsystem: Styrene degradation

- cis-3-Chloro-2-propene-1-ol + NAD <-> cis-3-Chloroallyl aldehyde + NADH + H+ in the cytosol. cis-3-Chloro-2-propene-1-ol:NAD+ oxidoreductase (EC 1.1.1.1), encoded by nmz:NMBNZ0533_0584 or nme:NMB1304 or halr:EFA46_010005 or std:SPPN_10495.
- Ethyne + H2O + ATP + H+ + Reducedferredoxin <-> Ethylene + ADP + Phosphate + Oxidizedferredoxin in the cytosol. Reduced Ferredoxin:Acetylene Oxidoreductase (Atp-Hydrolysing) (EC 1.18.6.1), encoded by fpla:A4U99_06700 or seds:AAY24_16615.
Subsystem: Chloroalkane and chloroalkene degradation

- (2-Naphthyl)methanol + NAD <-> 2-Naphthaldehyde + NADH + H+ in the cytosol. Alcohol:Nad+ Oxidoreductase (EC 1.1.1.1), encoded by nmz:NMBNZ0533_0584 or nme:NMB1304 or halr:EFA46_010005 or std:SPPN_10495.
- 1-Naphthalenemethanol + NAD <-> 1-Naphthaldehyde + NADH + H+ in the cytosol. 1-Hydroxymethylnaphthalene:Nad+ Oxidoreductase (EC 1.1.1.1), encoded by nmz:NMBNZ0533_0584 or nme:NMB1304 or halr:EFA46_010005 or std:SPPN_10495.
Subsystem: Naphthalene degradation

- 2-Oxepanone + H2O -> 6-Hydroxyhexanoate + H+ in the cytosol. epsilon-Caprolactone lactonohydrolase (EC 3.1.1.-, 3.1.1.17), encoded by lmoi:VV02_08280.
Subsystem: Caprolactam degradation

- Molybdopterin + ATP <-> 5'-O-{[({[(5aR,8R,9aR)-2-amino-4-oxo-6-sulfanyl-7-sulfido-3,5,5a,8,9a,10-hexahydro-4H-pyrano[3,2-g]pteridin-8-yl]methoxy}phosphinato)oxy]phosphinato}adenosine + PPi in the cytosol. ATP:molybdopterin adenylyltransferase (EC 2.7.7.75), encoded by rpne:NCTC8284_03738.
- Molybdate + H+ + 5'-O-{[({[(5aR,8R,9aR)-2-amino-4-oxo-6-sulfanyl-7-sulfido-3,5,5a,8,9a,10-hexahydro-4H-pyrano[3,2-g]pteridin-8-yl]methoxy}phosphinato)oxy]phosphinato}adenosine <-> Mo-molybdopterin + H2O + AMP in the cytosol. Adenylyl-Molybdopterin:Molybdate Molybdate Transferase (Amp-Forming) (EC 2.10.1.1), encoded by aai:AARI_04680 or iva:Isova_2221 or jlv:G3257_23770.
Subsystem: molybdenum cofactor biosynthesis

- FMNH2 + NAD <-> NADH + FMN + H+ in the cytosol. FMNH2:NAD+ oxidoreductase (EC 1.5.1.-, 1.5.1.29, 1.5.1.39), encoded by lje:BUE77_07795 or nmw:NMAA_0302.
Subsystem: Butirosin and neomycin biosynthesis

- UDP-N-acetylglucosamine + Undecaprenylphosphate <-> Undecaprenyl diphospho N-acetyl-glucosamine + UMP in the cytosol. Udp-N-Acetyl-D-Glucosamine:Undecaprenyl-Phosphate N-Acetyl-D-Glucosamine Phosphotransferase (EC 2.7.8.33), encoded by gur:Gura_3046.
Subsystem: enterobacterial common antigen biosynthesis

- 3-Oxostearoyl-CoA + NADPH + H+ <-> 3-Hydroxystearoyl-CoA + NADP in the cytosol. rxn07573 (EC 1.1.1.-), encoded by nma:NMA0533.
Subsystem: Biosynthesis of unsaturated fatty acids

- H+ + H2CO3 <-> H2O + CO2 in the cytosol. Carbonic acid hydro-lyase (EC 4.2.1.1), encoded by nme:NMB2025 or nsr:NS506_03881.
Subsystem: cyanate degradation

- Cerebroside + 5-acetamido-3,5-dideoxy-D-glycero-beta-D-galacto-non-2-ulopyranosonate <-> GM4 + H2O in the cytosol. Acylneuraminyl hydrolase (EC 3.2.1.18), encoded by ooi:A6A10_02535 or fcl:A4G17_07460.
Subsystem: Sphingolipid metabolism

- UTP + Glucose-1-phosphate <-> PPi + UDP-glucose in the cytosol. GALU (EC 2.7.7.9), encoded by nmw:NMAA_0486.
- D-Altronate + NAD <-> D-Tagaturonate + NADH + H+ in the cytosol. D-Altronate:NAD+ 3-oxidoreductase (EC 1.1.1.58), encoded by sbu:SpiBuddy_3010.
Subsystem: Pentose and glucuronate interconversions

- GM2 + H2O <-> N-Acetyl-beta-D-galactosamine + GM3 in the cytosol. N-Acetyl-D-galactosaminyl-(N-acetylneuraminyl)-D-galactosyl-D- glucosylceramide N-acetylhexosaminohydrolase (EC 3.2.1.52), encoded by fls:GLV81_17580 or gdj:Gdia_1396.
Subsystem: Glycosphingolipid biosynthesis - ganglio series

- Penam + H2O <-> Penicilloic acid + H+ in the cytosol. Penicillin hydrolase (EC 3.5.2.6), encoded by sacz:AOT14_15430.
Subsystem: Penicillin and cephalosporin biosynthesis

- Lipoyl-ACP + Apoprotein <-> Protein N6-(lipoyl)lysine + H+ + ACP in the cytosol. lipoyl-[acp]:protein N6-lipoyltransferase (EC 2.3.1.181), encoded by nmm:NMBM01240149_0958.
- Apoprotein + Octanoyl-ACP <-> Protein N6-(octanoyl)lysine + H+ + ACP in the cytosol. octanoyl-[acp]:protein N6-octanoyltransferase (EC 2.3.1.181), encoded by nmm:NMBM01240149_0958.
Subsystem: Lipoic acid metabolism

- O-Acetyl-L-serine + Selenide <-> Acetate + Selenocysteine in the cytosol. O3-Acetyl-L-serine acetate-lyase (adding hydrogen sulfide) (EC 2.5.1.47), encoded by nme:NMB0763 or pfla:Pflav_073950.
Subsystem: superpathway of seleno-compound metabolism

- D-Ribulose5-phosphate <-> D-Arabinose5-phosphate in the cytosol. D-Arabinose-5-Phosphate Aldose-Ketose-Isomerase (EC 5.3.1.13), encoded by nma:NMA2135.
Subsystem: superpathway of (Kdo)2-lipid A biosynthesis

- Long-chain acyl-CoA + 2 NADPH + 2 H+ <-> 2 NADP + CoA + 1-Alcohol in the cytosol. long-chain-primary-alcohol:NADP+ oxidoreductase (CoA-acylating) (EC 1.2.1.-), encoded by fre:Franean1_4170.
Subsystem: Cutin, suberine and wax biosynthesis

- 3-Hydroxybutanoyl-CoA <-> H2O + Crotonyl-CoA in the cytosol. Atech2 (EC 4.2.1.119, 4.2.1.17, 4.2.1.55), encoded by dex:HWD60_13890.
Subsystem: unsaturated, even numbered fatty acid beta-oxidation

- DMAPP + tRNA <-> tRNA containing 6-isopentenyladenosine + PPi in the cytosol. delta2-isopentenyl-diphosphate:tRNA isopentenyltransferase (EC 2.5.1.75), encoded by nmw:NMAA_0733.
Subsystem: Zeatin biosynthesis

- 7,9,12-Octaketide intermediate 2 <-> 7,9,12-Octaketide intermediate 3 + 2 H2O in the cytosol. R09265 (EC 4.2.1.-), encoded by sci:B446_13365.
Subsystem: Biosynthesis of type II polyketide backbone

- 1-Radyl-2-acyl-sn-glycero-3-phosphocholine + H2O <-> 1-Alkyl-sn-glycero-3-phosphocholine + Carboxylic acid + H+ in the cytosol. Plasmanylcholine 2-acylhydrolase (EC 3.1.1.4), encoded by nma:NMA2021.
- Plasmenylethanolamine + H2O <-> 1-Alkenylglycerophosphoethanolamine + Carboxylic acid + H+ in the cytosol. Plasmenylethanolamine 2-acylhydrolase (EC 3.1.1.4), encoded by nma:NMA2021.
Subsystem: Ether lipid metabolism

- H2O + Lecithin <-> Linoleate + 2-Lysolecithin in the cytosol. Phosphatidylcholine 2-acylhydrolase (EC 3.1.1.4), encoded by nma:NMA2021.
Subsystem: Linoleic acid metabolism

- H2O + Lecithin <-> Linolenate + 3-Lysolecithin in the cytosol. rxn07650 (EC 3.1.1.32), encoded by nma:NMA2021.
- H2O + Lecithin <-> Linolenate + 2-Lysolecithin in the cytosol. rxn07649 (EC 3.1.1.4), encoded by nma:NMA2021.
Subsystem: alpha-Linolenic acid metabolism

- (2R)-2,3-bis(octadecanoyloxy)propyl phosphate + CTP <-> CDP-1,2-dioctadecanoylglycerol + PPi in the cytosol. Cytidine Diphosphoglyceride Pyrophosphorylase (EC 2.7.7.41), no gene assigned.
Subsystem: superpathway of phospholipid biosynthesis I (bacteria)

- H2O + 2 H+ + Citrulline <-> CO2 + NH3 + Ornithine in the cytosol. L-Citrulline N5-carbamoyldihydrolase (EC 3.5.1.20), no gene assigned.
Subsystem: L-proline biosynthesis II (from arginine)

- Squalene 2,3-oxide <-> Cycloartenol in the cytosol. (S)-2,3-Epoxysqualene mutase (cyclizing, cycloartenol-forming) (EC 5.4.99.8), no gene assigned.
Subsystem: Steroid biosynthesis

- Glycerol-3-phosphate + Stearoyl-[acyl-carrier protein] <-> 1-octadecanoyl-sn-glycerol 3-phosphate + ACP in the cytosol. glycerol-3-phosphate acyltransferase (C18:0), no gene assigned.
Subsystem: oleate biosynthesis III (cyanobacteria)

- 11 NADPH + S-Adenosyl-L-methionine + Acetyl-CoA + 18 H+ + 8 Malonyl-CoA -> 6 H2O + 11 NADP + 9 CoA + 8 CO2 + S-Adenosyl-homocysteine + Dihydromonacolin L in the cytosol. Acyl-Coa:Malonyl-Coa C-Acyltransferase (Decarboxylating, Oxoacyl- And Enoyl-Reducing, Thioester-Hydrolysing) (EC 2.3.1.161), no gene assigned.
Subsystem: lovastatin biosynthesis

- 2 H2O -> H2O2 + 2 GSH in the cytosol. rxn48170_c (EC 1.11.1.9), no gene assigned.
Subsystem: reactive oxygen species degradation

- ADP + H+ -> ATP + PAN in the cytosol. type III pantothenate kinase (EC 2.7.1.33), no gene assigned.
Subsystem: superpathway of coenzyme A biosynthesis III (mammals)

- Co2+ + Sirohydrochlorin <-> 2 H+ in the cytosol. rxn41859_c (EC 4.99.1.3), no gene assigned.
Subsystem: adenosylcobalamin biosynthesis I (anaerobic)

- 2 NO <-> O2 + N2 in the cytosol. R09996, no gene assigned.
Subsystem: nitrite-dependent anaerobic methane oxidation